One subsystem of blankName (QuantitativeBiology/ai-hackathon-humangem), a genome-scale metabolic model of Homo sapiens: 242 reactions.

reaction | equation | compartment | EC | gene rule | PMID
Metabolism (Formation/Degradation) of AlaArgCys | 2 H2O + Alanyl-Arginyl-Cysteine <-> alanine + arginine + cysteine | cytosol | - | - | -
Metabolism (Formation/Degradation) of AlaArgGly | 2 H2O + Alanyl-Arginyl-Glycine <-> alanine + arginine + glycine | cytosol | - | - | -
Metabolism (Formation/Degradation) of AlaAsnLeu | 2 H2O + Alanyl-Asparaginyl-Leucine <-> alanine + asparagine + leucine | cytosol | - | - | -
Metabolism (Formation/Degradation) of AlaGlyLys | 2 H2O + Alanyl-Glycyl-Lysine <-> alanine + glycine + lysine | cytosol | - | - | -
Metabolism (Formation/Degradation) of AlaHisAla | 2 H2O + Alanyl-Histidyl-Alanine <-> 2 alanine + histidine | cytosol | - | - | -
Metabolism (Formation/Degradation) of AlaLysThr | 2 H2O + Alanyl-Lysine-Threonine <-> alanine + lysine + threonine | cytosol | - | - | -
Metabolism (Formation/Degradation) of ArgAlaPhe | 2 H2O + Arginyl-Alanine-Phenylalanine <-> alanine + arginine + phenylalanine | cytosol | - | - | -
Metabolism (Formation/Degradation) of ArgAlaThr | 2 H2O + Arginyl-Alanyl-Threonine <-> alanine + arginine + threonine | cytosol | - | - | -
Metabolism (Formation/Degradation) of AspAlaArg | 2 H2O + Asparaginyl-Alanyl-Arginine <-> alanine + arginine + aspartate | cytosol | - | - | -
Metabolism (Formation/Degradation) of GluTrpAla | 2 H2O + Glutamyl-Tryptophanyl-Alanine <-> alanine + glutamate + tryptophan | cytosol | - | - | -
Metabolism (Formation/Degradation) of HisGlnAla | 2 H2O + Histidyl-Glutaminyl-Alanine <-> alanine + glutamine + histidine | cytosol | - | - | -
Metabolism (Formation/Degradation) of HisLysAla | 2 H2O + Histidyl-Lysyl-Alanine <-> alanine + histidine + lysine | cytosol | - | - | -
Metabolism (Formation/Degradation) of LeuAlaArg | 2 H2O + Leucyl-Alanyl-Arginine <-> alanine + arginine + leucine | cytosol | - | - | -
Metabolism (Formation/Degradation) of PheLysAla | 2 H2O + Phenylalanyl-Lysyl-Alanine <-> alanine + lysine + phenylalanine | cytosol | - | - | -
Metabolism (Formation/Degradation) of SerArgAla | 2 H2O + Seryl-Arginyl-Alanine <-> alanine + arginine + serine | cytosol | - | - | -
Metabolism (Formation/Degradation) of TrpAlaPro | 2 H2O + Tryptophanyl-Alanyl-Proline <-> alanine + proline + tryptophan | cytosol | - | - | -
Metabolism (Formation/Degradation) of TrpArgAla | 2 H2O + Tryptophanyl-Arginyl-Alanine <-> alanine + arginine + tryptophan | cytosol | - | - | -
Metabolism (Formation/Degradation) of TyrAla | H2O + Tyrosyl-Alanine <-> alanine + tyrosine | cytosol | - | - | -
Metabolism (Formation/Degradation) of TyrAlaPhe | 2 H2O + Tyrosyl-Alaninyl-Phenylalanine <-> alanine + phenylalanine + tyrosine | cytosol | - | - | -
Metabolism (Formation/Degradation) of ArgLeuPhe | 2 H2O + Arginyl-Leucyl-Phenylalanine <-> arginine + leucine + phenylalanine | cytosol | - | - | -
Metabolism (Formation/Degradation) of ArgAlaAla | arginine + D-alanyl-D-alanine <-> H2O + Arginyl-Alanyl-Alanine | cytosol | - | - | -
Metabolism (Formation/Degradation) of ArgArg | H2O + Arginyl-Arginine <-> 2 arginine | cytosol | - | - | -
Metabolism (Formation/Degradation) of ArgArgLys | 2 H2O + Arginyl-Arginyl-Lysine <-> 2 arginine + lysine | cytosol | - | - | -
Metabolism (Formation/Degradation) of ArgArgMet | 2 H2O + Arginyl-Arginyl-Metheonine <-> 2 arginine + methionine | cytosol | - | - | -
Metabolism (Formation/Degradation) of ArgCysGly | 2 H2O + Arginyl-Cystinyl-Glycine <-> arginine + cysteine + glycine | cytosol | - | - | -
Metabolism (Formation/Degradation) of ArgCysSer | 2 H2O + Arginyl-Cystinyl-Serine <-> arginine + cysteine + serine | cytosol | - | - | -
Metabolism (Formation/Degradation) of ArgGluGlu | 2 H2O + Arginyl-Glutamyl-Glutamate <-> arginine + 2 glutamate | cytosol | - | - | -
Metabolism (Formation/Degradation) of ArgGluPro | 2 H2O + Arginyl-Glutamyl-Proline <-> arginine + glutamate + proline | cytosol | - | - | -
Metabolism (Formation/Degradation) of ArgGlyGly | arginine + Glycyl-Glycine <-> H2O + Arginyl-Glycyl-Glycine | cytosol | - | - | -
Metabolism (Formation/Degradation) of ArgHisThr | 2 H2O + Arginyl-Histidyl-Threonine <-> arginine + histidine + threonine | cytosol | - | - | -
Metabolism (Formation/Degradation) of ArgLysAsp | 2 H2O + Arginyl-Lysyl-Aspartate <-> arginine + aspartate + lysine | cytosol | - | - | -
Metabolism (Formation/Degradation) of ArgPheArg | 2 H2O + Arginyl-Phenylalanine-Arginine <-> 2 arginine + phenylalanine | cytosol | - | - | -
Metabolism (Formation/Degradation) of ArgProMet | 2 H2O + Arginyl-Prolyl-Methionine <-> arginine + methionine + proline | cytosol | - | - | -
Metabolism (Formation/Degradation) of ArgProThr | 2 H2O + Arginyl-Prolyl-Threonine <-> arginine + proline + threonine | cytosol | - | - | -
Metabolism (Formation/Degradation) of ArgSerSer | 2 H2O + Arginyl-Seryl-Serine <-> arginine + 2 serine | cytosol | - | - | -
Metabolism (Formation/Degradation) of ArgTyrVal | 2 H2O + Arginyl-Tyrosyl-Valine <-> arginine + tyrosine + valine | cytosol | - | - | -
Metabolism (Formation/Degradation) of ArgValCys | 2 H2O + Arginyl-Valyl-Cysteine <-> arginine + cysteine + valine | cytosol | - | - | -
Metabolism (Formation/Degradation) of ArgValTrp | 2 H2O + Arginyl-Valyl-Tryptophan <-> arginine + tryptophan + valine | cytosol | - | - | -
Metabolism (Formation/Degradation) of AsnAsnArg | 2 H2O + Asparaginyl-Asparaginyl-Arginine <-> arginine + 2 asparagine | cytosol | - | - | -
Metabolism (Formation/Degradation) of GluArgLeu | 2 H2O + Glutaminyl-Arginyl-Leucine <-> arginine + glutamate + leucine | cytosol | - | - | -
Metabolism (Formation/Degradation) of HisArgCys | 2 H2O + Histidyl-Arginyl-Cysteine <-> arginine + cysteine + histidine | cytosol | - | - | -
Metabolism (Formation/Degradation) of HisArgSer | 2 H2O + Histidyl-Arginyl-Serine <-> arginine + histidine + serine | cytosol | - | - | -
Metabolism (Formation/Degradation) of HisPheArg | 2 H2O + Histidyl-Phenylalanyl-Arginine <-> arginine + histidine + phenylalanine | cytosol | - | - | -
Metabolism (Formation/Degradation) of IleArgIle | 2 H2O + Isoleucyl-Arginyl-Isoleucine <-> arginine + 2 isoleucine | cytosol | - | - | -
Metabolism (Formation/Degradation) of IleGlyArg | 2 H2O + Isolecyl-Glycyl-Arginine <-> arginine + glycine + isoleucine | cytosol | - | - | -
Metabolism (Formation/Degradation) of IleSerArg | 2 H2O + Isolecyl-Seryl-Arginine <-> arginine + isoleucine + serine | cytosol | - | - | -
Metabolism (Formation/Degradation) of LeuProArg | 2 H2O + Leucyl-Prolyl-Arginine <-> arginine + leucine + proline | cytosol | - | - | -
Metabolism (Formation/Degradation) of LeuTrpArg | 2 H2O + Leucyl-Tryptophanyl-Arginine <-> arginine + leucine + tryptophan | cytosol | - | - | -
Metabolism (Formation/Degradation) of LysArgLeu | H+ + 2 H2O + Lysyl-Arginyl-Leucine <-> arginine + leucine + lysine | cytosol | - | - | -
Metabolism (Formation/Degradation) of LysTrpArg | 2 H2O + Lysyl-Tryptophanyl-Arginine <-> arginine + lysine + tryptophan | cytosol | - | - | -
Metabolism (Formation/Degradation) of MetArgLeu | 2 H2O + Methionyl-Arginyl-Leucine <-> arginine + leucine + methionine | cytosol | - | - | -
Metabolism (Formation/Degradation) of MetGlyArg | 2 H2O + Methionyl-Glycyl-Arginine <-> arginine + glycine + methionine | cytosol | - | - | -
Metabolism (Formation/Degradation) of MetPheArg | 2 H2O + Methionyl-Phenylalanyl-Arginine <-> arginine + methionine + phenylalanine | cytosol | - | - | -
Metabolism (Formation/Degradation) of PheProArg | 2 H2O + Phenylalanyl-Prolyl-Arginine <-> arginine + phenylalanine + proline | cytosol | - | - | -
Metabolism (Formation/Degradation) of ProArgAsp | 2 H2O + Prolyl-Arginyl-Aspartate <-> arginine + aspartate + proline | cytosol | - | - | -
Metabolism (Formation/Degradation) of ProArgCys | 2 H2O + Prolyl-Arginyl-Cysteine <-> arginine + cysteine + proline | cytosol | - | - | -
Metabolism (Formation/Degradation) of ProLeuArg | 2 H2O + Prolyl-Leucyl-Arginine <-> arginine + leucine + proline | cytosol | - | - | -
Metabolism (Formation/Degradation) of ProProArg | 2 H2O + Prolyl-Prolyl-Arginine <-> arginine + 2 proline | cytosol | - | - | -
Metabolism (Formation/Degradation) of SerArgTrp | 2 H2O + Seryl-Arginyl-Tryptophan <-> arginine + serine + tryptophan | cytosol | - | - | -
Metabolism (Formation/Degradation) of SerCysArg | 2 H2O + Seryl-Cysteinyl-Arginine <-> arginine + cysteine + serine | cytosol | - | - | -
Metabolism (Formation/Degradation) of ThrArgTyr | 2 H2O + Threonyl-Arginyl-Tyrosine <-> arginine + threonine + tyrosine | cytosol | - | - | -
Metabolism (Formation/Degradation) of ThrIleArg | 2 H2O + Threonyl-Isoleucyl-Arginine <-> arginine + isoleucine + threonine | cytosol | - | - | -
Metabolism (Formation/Degradation) of ThrMetArg | 2 H2O + Threonyl-Methionyl-Arginine <-> arginine + methionine + threonine | cytosol | - | - | -
Metabolism (Formation/Degradation) of ThrPheArg | 2 H2O + Threonyl-Phenylalanyl-Arginine <-> arginine + phenylalanine + threonine | cytosol | - | - | -
Metabolism (Formation/Degradation) of ThrSerArg | 2 H2O + Threonyl-Seryl-Arginine <-> arginine + serine + threonine | cytosol | - | - | -
Metabolism (Formation/Degradation) of ThrThrArg | 2 H2O + Threonyl-Threonyl-Arginine <-> arginine + 2 threonine | cytosol | - | - | -
Metabolism (Formation/Degradation) of TrpMetArg | 2 H2O + Tryptophanyl-Methionyl-Arginine <-> arginine + methionine + tryptophan | cytosol | - | - | -
Metabolism (Formation/Degradation) of TyrArgGlu | 2 H2O + Tyrosyl-Arginyl-Glutamate <-> arginine + glutamate + tyrosine | cytosol | - | - | -
Metabolism (Formation/Degradation) of TyrArgSer | 2 H2O + Tyrosyl-Arginyl-Serine <-> arginine + serine + tyrosine | cytosol | - | - | -
Metabolism (Formation/Degradation) of TyrAspArg | 2 H2O + Tyrosyl-Aspartyl-Arginine <-> arginine + aspartate + tyrosine | cytosol | - | - | -
Metabolism (Formation/Degradation) of TyrLeuArg | 2 H2O + Tyrosyl-Leucyl-Arginine <-> arginine + leucine + tyrosine | cytosol | - | - | -
Metabolism (Formation/Degradation) of ValArgGly | 2 H2O + Valyl-Arginyl-Glycine <-> arginine + glycine + valine | cytosol | - | - | -
Metabolism (Formation/Degradation) of ValPheArg | 2 H2O + Valyl-Phenylalanyl-Arginine <-> arginine + phenylalanine + valine | cytosol | - | - | -
Metabolism (Formation/Degradation) of ValSerArg | 2 H2O + Valyl-Seryl-Arginine <-> arginine + serine + valine | cytosol | - | - | -
Metabolism (Formation/Degradation) of CysSerMet | 2 H2O + Cystyl-Seryl-Methionine <-> cysteine + methionine + serine | cytosol | - | - | -
Metabolism (Formation/Degradation) of AsnCysCys | 2 H2O + Asparaginyl-Cysteinyl-Cysteine <-> asparagine + 2 cysteine | cytosol | - | - | -
Metabolism (Formation/Degradation) of AsnMetPro | 2 H2O + Asparaginyl-Methionyl-Proline <-> asparagine + methionine + proline | cytosol | - | - | -
Metabolism (Formation/Degradation) of AsnPheAsp | 2 H2O + Asparaginyl-Phenylalanyl-Aspartate <-> asparagine + aspartate + phenylalanine | cytosol | - | - | -
Metabolism (Formation/Degradation) of AsnPheCys | 2 H2O + Asparaginyl-Phenylalanyl-Cysteine <-> asparagine + cysteine + phenylalanine | cytosol | - | - | -
Metabolism (Formation/Degradation) of AsnTyrGly | 2 H2O + Asparaginyl-Tyrosyl-Glycine <-> asparagine + glycine + tyrosine | cytosol | - | - | -
Metabolism (Formation/Degradation) of AsnTyrPhe | 2 H2O + Asparaginyl-Tyrosyl-Phenylalanine <-> asparagine + phenylalanine + tyrosine | cytosol | - | - | -
Metabolism (Formation/Degradation) of AsnTyrThr | 2 H2O + Asparaginyl-Tyrosyl-Threonine <-> asparagine + threonine + tyrosine | cytosol | - | - | -
Metabolism (Formation/Degradation) of AspAsnGlu | 2 H2O + Aspartyl-Asparaginyl-Glutamate <-> asparagine + aspartate + glutamate | cytosol | - | - | -
Metabolism (Formation/Degradation) of AspValAsn | 2 H2O + Aspartyl-Valyl-Asparagine <-> asparagine + aspartate + valine | cytosol | - | - | -
Metabolism (Formation/Degradation) of CysAsnMet | 2 H2O + Cystyl-Asparaginyl-Methionine <-> asparagine + cysteine + methionine | cytosol | - | - | -
Metabolism (Formation/Degradation) of CysTyrAsn | 2 H2O + Cystyl-Tyrosyl-Asparagine <-> asparagine + cysteine + tyrosine | cytosol | - | - | -
Metabolism (Formation/Degradation) of GlnAsnGln | 2 H2O + Glutaminyl-Asparaginyl-Glutamine <-> asparagine + 2 glutamine | cytosol | - | - | -
Metabolism (Formation/Degradation) of GluAsnLeu | 2 H2O + Glutaminyl-Asparaginyl-Leucine <-> asparagine + glutamate + leucine | cytosol | - | - | -
Metabolism (Formation/Degradation) of GlyHisAsn | 2 H2O + Glycyl-Histidyl-Asparagine <-> asparagine + glycine + histidine | cytosol | - | - | -
Metabolism (Formation/Degradation) of IleAsnHis | 2 H2O + Isoleucyl-Asparaginyl-Histidine <-> asparagine + histidine + isoleucine | cytosol | - | - | -
Metabolism (Formation/Degradation) of LeuAsnAsp | 2 H2O + Leucyl-Asparaginyl-Aspartate <-> asparagine + aspartate + leucine | cytosol | - | - | -
Metabolism (Formation/Degradation) of MetAsnTyr | 2 H2O + Methionyl-Asparaginyl-Tyrosine <-> asparagine + methionine + tyrosine | cytosol | - | - | -
Metabolism (Formation/Degradation) of PheAsnMet | 2 H2O + Phenylalanyl-Asparaginyl-Methionine <-> asparagine + methionine + phenylalanine | cytosol | - | - | -
Metabolism (Formation/Degradation) of PhePheAsn | 2 H2O + Phenylalanyl-Phenylalaninyl-Asparagine <-> asparagine + 2 phenylalanine | cytosol | - | - | -
Metabolism (Formation/Degradation) of ProAsnCys | 2 H2O + Prolyl-Asparaginyl-Cysteine <-> asparagine + cysteine + proline | cytosol | - | - | -
Metabolism (Formation/Degradation) of ThrAsnTyr | 2 H2O + Threonyl-Asparaginyl-Tyrosine <-> asparagine + threonine + tyrosine | cytosol | - | - | -
Metabolism (Formation/Degradation) of ValHisAsn | 2 H2O + Valyl-Histidyl-Asparagine <-> asparagine + histidine + valine | cytosol | - | - | -
Metabolism (Formation/Degradation) of AspHisCys | 2 H2O + Aspartyl-Histidyl-Cysteine <-> aspartate + cysteine + histidine | cytosol | - | - | -
Metabolism (Formation/Degradation) of AspGlu | H2O + Aspartyl-Glutamate <-> aspartate + glutamate | cytosol | - | - | -
Metabolism (Formation/Degradation) of AspGluPro | 2 H2O + Aspartyl-Glutamyl-Proline <-> aspartate + glutamate + proline | cytosol | - | - | -
Metabolism (Formation/Degradation) of AspGluTrp | 2 H2O + Aspartyl-Glutamyl-Tryptophan <-> aspartate + glutamate + tryptophan | cytosol | - | - | -
Metabolism (Formation/Degradation) of AspHisPro | 2 H2O + Aspartyl-Histidyl-Proline <-> aspartate + histidine + proline | cytosol | - | - | -
Metabolism (Formation/Degradation) of AspLysGlu | 2 H2O + Aspartyl-Lysyl-Glutamate <-> aspartate + glutamate + lysine | cytosol | - | - | -
Metabolism (Formation/Degradation) of AspLysHis | 2 H2O + Aspartyl-Lysyl-Histidine <-> aspartate + histidine + lysine | cytosol | - | - | -
Metabolism (Formation/Degradation) of AspMetAsp | 2 H2O + Aspartyl-Methionyl-Aspartate <-> 2 aspartate + methionine | cytosol | - | - | -
Metabolism (Formation/Degradation) of AspProLys | 2 H2O + Aspartyl-Prolyl-Lysine <-> aspartate + lysine + proline | cytosol | - | - | -
Metabolism (Formation/Degradation) of CysAspPhe | 2 H2O + Cystyl-Aspartyl-Phenylalanine <-> aspartate + cysteine + phenylalanine | cytosol | - | - | -
Metabolism (Formation/Degradation) of HisAsp | H2O + Histidyl-Aspartate <-> aspartate + histidine | cytosol | - | - | -
Metabolism (Formation/Degradation) of IleAsp | H2O + Isolecyl-Aspartate <-> aspartate + isoleucine | cytosol | - | - | -
Metabolism (Formation/Degradation) of LeuAspLys | 2 H2O + Leucyl-Aspartyl-Lysine <-> aspartate + leucine + lysine | cytosol | - | - | -
Metabolism (Formation/Degradation) of PheAsp | H2O + Phenylalanyl-Aspartate <-> aspartate + phenylalanine | cytosol | - | - | -
Metabolism (Formation/Degradation) of PheLeuAsp | 2 H2O + Phenylalanyl-Leucyl-Aspartate <-> aspartate + leucine + phenylalanine | cytosol | - | - | -
Metabolism (Formation/Degradation) of TrpAspAsp | 2 H2O + Tryptophanyl-Aspartyl-Aspartate <-> 2 aspartate + tryptophan | cytosol | - | - | -
Metabolism (Formation/Degradation) of TrpValAsp | 2 H2O + Tryptophanyl-Valyl-Aspartate <-> aspartate + tryptophan + valine | cytosol | - | - | -
Metabolism (Formation/Degradation) of TrpGlyAsp | 2 H2O + Tryptophanyl-Glycyl-Aspartate <-> aspartate + glycine + tryptophan | cytosol | - | - | -
Metabolism (Formation/Degradation) of GlyHisLys | 2 H2O + Glycyl-Histidyl-Lysine <-> glycine + histidine + lysine | cytosol | - | - | -
Metabolism (Formation/Degradation) of GlyLysCys | 2 H2O + Glycyl-Lysyl-Cysteine <-> cysteine + glycine + lysine | cytosol | - | - | -
Metabolism (Formation/Degradation) of CysCys | H2O + Cystyl-Cysteine <-> 2 cysteine | cytosol | - | - | -
Metabolism (Formation/Degradation) of CysGlnMet | 2 H2O + Cystyl-Glutaminyl-Methionine <-> cysteine + glutamine + methionine | cytosol | - | - | -
Metabolism (Formation/Degradation) of CysGluHis | 2 H2O + Cystyl-Glutamyl-Histidine <-> cysteine + glutamate + histidine | cytosol | - | - | -
Metabolism (Formation/Degradation) of CysGluTrp | 2 H2O + Cystyl-Glutamyl-Tryptophan <-> cysteine + glutamate + tryptophan | cytosol | - | - | -
Metabolism (Formation/Degradation) of CysLeuThr | 2 H2O + Cystyl-Leucyl-Threonine <-> cysteine + leucine + threonine | cytosol | - | - | -
Metabolism (Formation/Degradation) of HisCysCys | 2 H2O + Histidyl-Cystyl-Cysteine <-> 2 cysteine + histidine | cytosol | - | - | -
Metabolism (Formation/Degradation) of LysCysHis | 2 H2O + Lysyl-Cysteinyl-Histidine <-> cysteine + histidine + lysine | cytosol | - | - | -
Metabolism (Formation/Degradation) of ProCys | H2O + Prolyl-Cysteine <-> cysteine + proline | cytosol | - | - | -
Metabolism (Formation/Degradation) of TyrCysGly | 2 H2O + Tyrosyl-Cysteinyl-Glycine <-> cysteine + glycine + tyrosine | cytosol | - | - | -
Metabolism (Formation/Degradation) of TyrCysThr | 2 H2O + Tyrosyl-Cysteinyl-Threonine <-> cysteine + threonine + tyrosine | cytosol | - | - | -
Metabolism (Formation/Degradation) of GluThr | H2O + Glutamyl-Threonine <-> glutamate + threonine | cytosol | - | - | -
Metabolism (Formation/Degradation) of GlnProGlu | 2 H2O + Glutaminyl-Prolyl-Glutamate <-> glutamate + glutamine + proline | cytosol | - | - | -
Metabolism (Formation/Degradation) of GlnTrpGlu | 2 H2O + Glutaminyl-Tryptophanyl-Glutamate <-> glutamate + glutamine + tryptophan | cytosol | - | - | -
Metabolism (Formation/Degradation) of GluGlu | H2O + Glutamyl-Glutamate <-> 2 glutamate | cytosol | - | - | -
Metabolism (Formation/Degradation) of GluIleLys | 2 H2O + Glutamyl-Isoleucyl-Lysine <-> glutamate + isoleucine + lysine | cytosol | - | - | -
Metabolism (Formation/Degradation) of GluLeu | H2O + Glutamyl-Leucine <-> glutamate + leucine | cytosol | - | - | -
Metabolism (Formation/Degradation) of GluMet | H2O + Glutamyl-Methionine <-> glutamate + methionine | cytosol | - | - | -
Metabolism (Formation/Degradation) of GluMetHis | 2 H2O + Glutamyl-Methioninyl-Histidine <-> glutamate + histidine + methionine | cytosol | - | - | -
Metabolism (Formation/Degradation) of GluThrLys | 2 H2O + Glutamyl-Threonyl-Lysine <-> glutamate + lysine + threonine | cytosol | - | - | -
Metabolism (Formation/Degradation) of HisGlu | H2O + Histidyl-Glutamate <-> glutamate + histidine | cytosol | - | - | -
Metabolism (Formation/Degradation) of HisGluGln | 2 H2O + Histidyl-Glutamyl-Glutamine <-> glutamate + glutamine + histidine | cytosol | - | - | -
Metabolism (Formation/Degradation) of HisLysGlu | 2 H2O + Histidyl-Lysyl-Glutamate <-> glutamate + histidine + lysine | cytosol | - | - | -
Metabolism (Formation/Degradation) of IleGlnGlu | 2 H2O + Isolecyl-Glutaminyl-Glutamate <-> glutamate + glutamine + isoleucine | cytosol | - | - | -
Metabolism (Formation/Degradation) of LysGluGlu | 2 H2O + Lysyl-Glutamyl-Glutamate <-> 2 glutamate + lysine | cytosol | - | - | -
Metabolism (Formation/Degradation) of ProGluLys | 2 H2O + Prolyl-Glutamatsyl-Lysine <-> glutamate + lysine + proline | cytosol | - | - | -
Metabolism (Formation/Degradation) of SerGlyGlu | 2 H2O + Seryl-Glycyl-Glutamate <-> glutamate + glycine + serine | cytosol | - | - | -
Metabolism (Formation/Degradation) of ThrGlnGlu | 2 H2O + Threonyl-Glutaminyl-Glutamate <-> glutamate + glutamine + threonine | cytosol | - | - | -
Metabolism (Formation/Degradation) of TrpGluGly | 2 H2O + Tryptophanyl-Glutamyl-Glycine <-> glutamate + glycine + tryptophan | cytosol | - | - | -
Metabolism (Formation/Degradation) of TrpGluLeu | 2 H2O + Tryptophanyl-Glutamyl-Leucine <-> glutamate + leucine + tryptophan | cytosol | - | - | -
Metabolism (Formation/Degradation) of TrpGluPro | 2 H2O + Tryptophanyl-Glutamyl-Proline <-> glutamate + proline + tryptophan | cytosol | - | - | -
Metabolism (Formation/Degradation) of TrpGluTyr | 2 H2O + Tryptophanyl-Glutamyl-Tyrosine <-> glutamate + tryptophan + tyrosine | cytosol | - | - | -
Metabolism (Formation/Degradation) of TrpThrGlu | 2 H2O + Tryptophanyl-Threonyl-Glutamate <-> glutamate + threonine + tryptophan | cytosol | - | - | -
Metabolism (Formation/Degradation) of TyrGlu | H2O + Tyrosyl-Glutamate <-> glutamate + tyrosine | cytosol | - | - | -
Metabolism (Formation/Degradation) of GlnTyrLeu | 2 H2O + Glutaminyl-Tyrosyl-Leucine <-> glutamine + leucine + tyrosine | cytosol | - | - | -
Metabolism (Formation/Degradation) of GlnHisHis | 2 H2O + Glutaminyl-Histidyl-Histidine <-> glutamine + 2 histidine | cytosol | - | - | -
Metabolism (Formation/Degradation) of GlnHisLys | 2 H2O + Glutaminyl-Histidyl-Lysine <-> glutamine + histidine + lysine | cytosol | - | - | -
Metabolism (Formation/Degradation) of GlnLysLys | 2 H2O + Glutaminyl-Lysyl-Lysine <-> glutamine + 2 lysine | cytosol | - | - | -
Metabolism (Formation/Degradation) of GlnLysTrp | 2 H2O + Glutaminyl-Lysyl-Tryptophan <-> glutamine + lysine + tryptophan | cytosol | - | - | -
Metabolism (Formation/Degradation) of HisMetGln | 2 H2O + Histidyl-Methionyl-Glutamine <-> glutamine + histidine + methionine | cytosol | - | - | -
Metabolism (Formation/Degradation) of LysGlnPhe | 2 H2O + Lysyl-Glutaminyl-Phenylalanine <-> glutamine + lysine + phenylalanine | cytosol | - | - | -
Metabolism (Formation/Degradation) of MetGlnTyr | 2 H2O + Methionyl-Glutaminyl-Tyrosine <-> glutamine + methionine + tyrosine | cytosol | - | - | -
Metabolism (Formation/Degradation) of PheGlnPhe | 2 H2O + Phenylalanyl-Glutaminyl-Phenylalanine <-> glutamine + 2 phenylalanine | cytosol | - | - | -
Metabolism (Formation/Degradation) of PheTyrGln | 2 H2O + Phenylalanyl-Tyrosinyl-Glutamine <-> glutamine + phenylalanine + tyrosine | cytosol | - | - | -
Metabolism (Formation/Degradation) of ProGlnPro | 2 H2O + Prolyl-Glutaminyl-Proline <-> glutamine + 2 proline | cytosol | - | - | -
Metabolism (Formation/Degradation) of ProValGln | 2 H2O + Prolyl-Valyl-Glutamine <-> glutamine + proline + valine | cytosol | - | - | -
Metabolism (Formation/Degradation) of ThrGlnTyr | 2 H2O + Threonyl-Glutaminyl-Tyrosine <-> glutamine + threonine + tyrosine | cytosol | - | - | -
Metabolism (Formation/Degradation) of TrpGlnGln | 2 H2O + Tryptophanyl-Glutaminyl-Glutamine <-> 2 glutamine + tryptophan | cytosol | - | - | -
Metabolism (Formation/Degradation) of TrpTyrGln | 2 H2O + Tryptophanyl-Tyrosyl-Glutamine <-> glutamine + tryptophan + tyrosine | cytosol | - | - | -
Metabolism (Formation/Degradation) of HisTrpHis | 2 H2O + Histidyl-Tryptophanyl-Histidine <-> 2 histidine + tryptophan | cytosol | - | - | -
Metabolism (Formation/Degradation) of GlyValHis | 2 H2O + Glycyl-Valyl-Histidine <-> glycine + histidine + valine | cytosol | - | - | -
Metabolism (Formation/Degradation) of GlyLysPhe | 2 H2O + Glycyl-Lysyl-Phenylalanine <-> glycine + lysine + phenylalanine | cytosol | - | - | -
Metabolism (Formation/Degradation) of GlyTyrLys | 2 H2O + Glycyl-Tyrosyl-Lysine <-> glycine + lysine + tyrosine | cytosol | - | - | -
Metabolism (Formation/Degradation) of HisGlyLys | 2 H2O + Histidyl-Lysyl-Lysine <-> glycine + histidine + lysine | cytosol | - | - | -
Metabolism (Formation/Degradation) of TrpGlyVal | 2 H2O + Tryptophanyl-Glycyl-Valine <-> glycine + tryptophan + valine | cytosol | - | - | -
Metabolism (Formation/Degradation) of IleTrpTyr | 2 H2O + Isolecyl-Tryptophanyl-Tyrosine <-> isoleucine + tryptophan + tyrosine | cytosol | - | - | -
Metabolism (Formation/Degradation) of HisLysIle | 2 H2O + Histidyl-Lysyl-Isoleucine <-> histidine + isoleucine + lysine | cytosol | - | - | -
Metabolism (Formation/Degradation) of HisHisLys | 2 H2O + Histidyl-Histidyl-Lysine <-> 2 histidine + lysine | cytosol | - | - | -
Metabolism (Formation/Degradation) of HisLysThr | 2 H2O + Histidyl-Lysyl-Threonine <-> histidine + lysine + threonine | cytosol | - | - | -
Metabolism (Formation/Degradation) of HisLysVal | 2 H2O + Histidyl-Lysyl-Valine <-> histidine + lysine + valine | cytosol | - | - | -
Metabolism (Formation/Degradation) of HisMet | H2O + Histidyl-Methionine <-> histidine + methionine | cytosol | - | - | -
Metabolism (Formation/Degradation) of HisProLys | 2 H2O + Histidyl-Prolyl-Lysine <-> histidine + lysine + proline | cytosol | - | - | -
Metabolism (Formation/Degradation) of MetHisLys | 2 H2O + Methionyl-Histidyl-Lysine <-> histidine + lysine + methionine | cytosol | - | - | -
Metabolism (Formation/Degradation) of PheLeuHis | 2 H2O + Phenylalanyl-Leucyl-Histidine <-> histidine + leucine + phenylalanine | cytosol | - | - | -
Metabolism (Formation/Degradation) of ProHis | H2O + Prolyl-Histidine <-> histidine + proline | cytosol | - | - | -
Metabolism (Formation/Degradation) of ProHisTyr | 2 H2O + Prolyl-Histidyl-Tyrosine <-> H+ + histidine + proline + tyrosine | cytosol | - | - | -
Metabolism (Formation/Degradation) of SerLysHis | 2 H2O + Seryl-Lysyl-Histidine <-> histidine + lysine + serine | cytosol | - | - | -
Metabolism (Formation/Degradation) of SerTrpHis | 2 H2O + Seryl-Tryptophanyl-Histidine <-> histidine + serine + tryptophan | cytosol | - | - | -
Metabolism (Formation/Degradation) of ThrHisHis | 2 H2O + Threonyl-Histidinyl-Histidine <-> 2 histidine + threonine | cytosol | - | - | -
Metabolism (Formation/Degradation) of TrpHisMet | 2 H2O + Tryptophanyl-Histidyl-Methionine <-> histidine + methionine + tryptophan | cytosol | - | - | -
Metabolism (Formation/Degradation) of MetMetIle | 2 H2O + Methionyl-Methionyl-Isoleucine <-> isoleucine + 2 methionine | cytosol | - | - | -
Metabolism (Formation/Degradation) of IleProLys | 2 H2O + Isolecyl-Prolyl-Lysine <-> isoleucine + lysine + proline | cytosol | - | - | -
Metabolism (Formation/Degradation) of LysPheIle | 2 H2O + Lysyl-Phenylalanyl-Isoleucine <-> isoleucine + lysine + phenylalanine | cytosol | - | - | -
Metabolism (Formation/Degradation) of LysTyrIle | 2 H2O + Lysyl-Tyrosyl-Isoleucine <-> isoleucine + lysine + tyrosine | cytosol | - | - | -
Metabolism (Formation/Degradation) of TrpIleLys | 2 H2O + Tryptophanyl-Isoleucyl-Lysine <-> isoleucine + lysine + tryptophan | cytosol | - | - | -
Metabolism (Formation/Degradation) of TrpIleTrp | 2 H2O + Tryptophanyl-Isoleucyl-Tryptophan <-> isoleucine + 2 tryptophan | cytosol | - | - | -
Metabolism (Formation/Degradation) of TrpThrIle | 2 H2O + Tryptophanyl-Threonyl-Isoleucine <-> isoleucine + threonine + tryptophan | cytosol | - | - | -
Metabolism (Formation/Degradation) of PhePheThr | 2 H2O + Phenylalanyl-Phenylalaninyl-Threonine <-> 2 phenylalanine + threonine | cytosol | - | - | -
Metabolism (Formation/Degradation) of LysValPhe | 2 H2O + Lysyl-Valyl-Phenylalanine <-> lysine + phenylalanine + valine | cytosol | - | - | -
Metabolism (Formation/Degradation) of LysLysLys | 2 H2O + Lysyl-Lysyl-Lysine <-> 3 lysine | cytosol | - | - | -
Metabolism (Formation/Degradation) of LysValTrp | 2 H2O + Lysyl-Valyl-Tryptophan <-> lysine + tryptophan + valine | cytosol | - | - | -
Metabolism (Formation/Degradation) of PheLysPro | 2 H2O + Phenylalanyl-Lysyl-Proline <-> lysine + phenylalanine + proline | cytosol | - | - | -
Metabolism (Formation/Degradation) of PheThrLys | 2 H2O + Phenylalanyl-Threonyl-Lysine <-> lysine + phenylalanine + threonine | cytosol | - | - | -
Metabolism (Formation/Degradation) of PheTyrLys | 2 H2O + Phenylalanyl-Tyrosinyl-Lysine <-> lysine + phenylalanine + tyrosine | cytosol | - | - | -
Metabolism (Formation/Degradation) of ProLysPro | 2 H2O + Prolyl-Lysyl-Proline <-> lysine + 2 proline | cytosol | - | - | -
Metabolism (Formation/Degradation) of ProTrpLys | 2 H2O + Prolyl-Tryptophanyl-Lysine <-> lysine + proline + tryptophan | cytosol | - | - | -
Metabolism (Formation/Degradation) of SerPheLys | 2 H2O + Seryl-Phenylalanyl-Lysine <-> lysine + phenylalanine + serine | cytosol | - | - | -
Metabolism (Formation/Degradation) of TrpLys | H2O + Tryptophanyl-Lysine <-> lysine + tryptophan | cytosol | - | - | -
Metabolism (Formation/Degradation) of ValLysTyr | 2 H2O + Valyl-Lysyl-Tyrosine <-> lysine + tyrosine + valine | cytosol | - | - | -
Metabolism (Formation/Degradation) of LeuTyrTyr | 2 H2O + Leucyl-Tyrosyl-Tyrosine <-> leucine + 2 tyrosine | cytosol | - | - | -
Metabolism (Formation/Degradation) of LeuLeuTrp | 2 H2O + Leucyl-Leucyl-Tryptophan <-> 2 leucine + tryptophan | cytosol | - | - | -
Metabolism (Formation/Degradation) of LeuPro | H2O + Leucyl-Proline <-> leucine + proline | cytosol | - | - | -
Metabolism (Formation/Degradation) of LeuSerTrp | 2 H2O + Leucyl-Seryl-Tryptophan <-> leucine + serine + tryptophan | cytosol | - | - | -
Metabolism (Formation/Degradation) of LeuTrp | H2O + Leucyl-Tryptophan <-> leucine + tryptophan | cytosol | - | - | -
Metabolism (Formation/Degradation) of LeuVal | H2O + Leucyl-Valine <-> leucine + valine | cytosol | - | - | -
Metabolism (Formation/Degradation) of PheLeu | H2O + Phenylalanyl-Leucine <-> leucine + phenylalanine | cytosol | - | - | -
Metabolism (Formation/Degradation) of PheTrpLeu | 2 H2O + Phenylalanyl-Tryptophanyl-Leucine <-> leucine + phenylalanine + tryptophan | cytosol | - | - | -
Metabolism (Formation/Degradation) of TrpLeuVal | 2 H2O + Tryptophanyl-Leucyl-Valine <-> leucine + tryptophan + valine | cytosol | - | - | -
Metabolism (Formation/Degradation) of TrpProLeu | 2 H2O + Tryptophanyl-Prolyl-Leucine <-> leucine + proline + tryptophan | cytosol | - | - | -
Metabolism (Formation/Degradation) of ValLeuPhe | 2 H2O + Valyl-Leucyl-Phenylalanine <-> leucine + phenylalanine + valine | cytosol | - | - | -
Metabolism (Formation/Degradation) of MetTrpPhe | 2 H2O + Methionyl-Tryptophanyl-Phenylalanine <-> methionine + phenylalanine + tryptophan | cytosol | - | - | -
Metabolism (Formation/Degradation) of ThrTyrMet | 2 H2O + Threonyl-Tyrosyl-Methionine <-> methionine + threonine + tyrosine | cytosol | - | - | -
Metabolism (Formation/Degradation) of TrpMetVal | 2 H2O + Tryptophanyl-Methionyl-Valine <-> methionine + tryptophan + valine | cytosol | - | - | -
Metabolism (Formation/Degradation) of TyrValMet | 2 H2O + Tyrosyl-Valyl-Methionine <-> methionine + tyrosine + valine | cytosol | - | - | -
Metabolism (Formation/Degradation) of PheTyr | H2O + Phenylalanyl-Tyrosine <-> phenylalanine + tyrosine | cytosol | - | - | -
Metabolism (Formation/Degradation) of PhePhe | H2O + Phenylalanyl-Phenylalanine <-> 2 phenylalanine | cytosol | - | - | -
Metabolism (Formation/Degradation) of PheSerTrp | 2 H2O + Phenylalanyl-Seryl-Tryptophan <-> phenylalanine + serine + tryptophan | cytosol | - | - | -
Metabolism (Formation/Degradation) of ProPhe | H2O + Prolyl-Phenylalanine <-> phenylalanine + proline | cytosol | - | - | -
Metabolism (Formation/Degradation) of TrpPhe | H2O + Tryptophanyl-Phenylalanine <-> phenylalanine + tryptophan | cytosol | - | - | -
Metabolism (Formation/Degradation) of TyrPheTyr | 2 H2O + Tyrosyl-Phenylalanyl-Tyrosine <-> phenylalanine + 2 tyrosine | cytosol | - | - | -
Metabolism (Formation/Degradation) of TyrTrpPhe | 2 H2O + Tyrosyl-Tryptophanyl-Phenylalanine <-> phenylalanine + tryptophan + tyrosine | cytosol | - | - | -
Metabolism (Formation/Degradation) of ValTrpPhe | 2 H2O + Valyl-Tryptophanyl-Phenylalanine <-> phenylalanine + tryptophan + valine | cytosol | - | - | -
Metabolism (Formation/Degradation) of ProTrpThr | 2 H2O + Prolyl-Tryptophanyl-Threonine <-> proline + threonine + tryptophan | cytosol | - | - | -
Metabolism (Formation/Degradation) of ProProPro | 2 H2O + Prolyl-Prolyl-Proline <-> 3 proline | cytosol | - | - | -
Metabolism (Formation/Degradation) of TrpProVal | 2 H2O + Tryptophanyl-Prolyl-Valine <-> proline + tryptophan + valine | cytosol | - | - | -
Metabolism (Formation/Degradation) of ValProTrp | 2 H2O + Valyl-Prolyl-Tryptophan <-> proline + tryptophan + valine | cytosol | - | - | -
Metabolism (Formation/Degradation) of TrpGlyLeu | tryptophan + Glycylleucine <-> H2O + Tryptophanyl-Glycyl-Leucine | cytosol | - | - | -
Metabolism (Formation/Degradation) of TrpGlyPhe | tryptophan + Glycyl-Phenylalanine <-> H2O + Tryptophanyl-Glycyl-Phenylalanine | cytosol | - | - | -
Metabolism (Formation/Degradation) of TrpProGly | tryptophan + L-Prolinylglycine <-> H+ + H2O + Tryptophanyl-Prolyl-Glycine | cytosol | - | - | -
Metabolism (Formation/Degradation) of TrpSerTyr | 2 H2O + Tryptophanyl-Seryl-Tyrosine <-> serine + tryptophan + tyrosine | cytosol | - | - | -
Metabolism (Formation/Degradation) of TrpThrTyr | 2 H2O + Tryptophanyl-Threonyl-Tyrosine <-> threonine + tryptophan + tyrosine | cytosol | - | - | -
Metabolism (Formation/Degradation) of TyrThr | H2O + Tyrosyl-Threonine <-> threonine + tyrosine | cytosol | - | - | -
Metabolism (Formation/Degradation) of TrpTyrTyr | 2 H2O + Tryptophanyl-Tyrosyl-Tyrosine <-> tryptophan + 2 tyrosine | cytosol | - | - | -
Metabolism (Formation/Degradation) of ValTrpVal | 2 H2O + Valyl-Tryptophanyl-Valine <-> tryptophan + 2 valine | cytosol | - | - | -
Metabolism (Formation/Degradation) of ValVal | H2O + Valyl-Valine <-> 2 valine | cytosol | - | - | -
Metabolism (Formation/Degradation) of TyrTyr | H2O + Tyrosyl-Tyrosine <-> 2 tyrosine | cytosol | - | - | -

Subsystem: Peptide metabolism